Pyruvate metabolism I: anaplerotic reactions, PEP in Methylococcus capsulatus str. Bath
Subsystem of Methylococcus_capsulatus_str._Bath_SEED_model (yw595/SEED), a genome-scale metabolic model of Methylococcus capsulatus str. Bath. It holds 4 reactions and 6 genes.

1. Oxaloacetate carboxy-lyase (rxn00162), EC 4.1.1.3
   Oxaloacetate + H+ → CO2 + Pyruvate  (cytosol)
   Genes: peg.2416 and peg.2417 and peg.2418

2. ATP:pyruvate,orthophosphate phosphotransferase (rxn00151), EC 2.7.9.1
   ATP + Phosphate + Pyruvate + H+ ⇌ PPi + AMP + Phosphoenolpyruvate  (cytosol)
   Genes: peg.2867

3. ATP:pyruvate O2-phosphotransferase (rxn00148), EC 2.7.1.40
   ATP + Pyruvate ⇌ ADP + Phosphoenolpyruvate  (cytosol)
   Genes: peg.2527

4. (S)-Malate:NADP+ oxidoreductase(oxaloacetate-decarboxylating) (rxn00159), EC 1.1.1.39
   NAD + L-Malate → NADH + CO2 + Pyruvate  (cytosol)
   Genes: peg.1584